Cardiolipin Biosynthesis CL(i-13:0/15:0/19:0/i-19:0) (SMP0311866)

Organism: Mus musculus
Category: Metabolite Pathway / Metabolic

Summary:
Cardiolipin (CL) is an important component of the inner mitochondrial membrane where it constitutes about 20% of the total lipid composition. It is essential for the optimal function of numerous enzymes that are involved in mitochondrial energy metabolism (Wikipedia). Cardiolipin biosynthesis occurs mainly in the mitochondria, but there also exists an alternative synthesis route for CDP-diacylglycerol that takes place in the endoplasmic reticulum. This second route may supplement this pathway. All membrane-localized enzymes are coloured dark green in the image. First, dihydroxyacetone phosphate (or glycerone phosphate) from glycolysis is used by the cytosolic enzyme glycerol-3-phosphate dehydrogenase [NAD(+)] to synthesize sn-glycerol 3-phosphate. Second, the mitochondrial outer membrane enzyme glycerol-3-phosphate acyltransferase esterifies an acyl-group to the sn-1 position of sn-glycerol 3-phosphate to form 1-acyl-sn-glycerol 3-phosphate (lysophosphatidic acid or LPA). Third, the enzyme 1-acyl-sn-glycerol-3-phosphate acyltransferase converts LPA into phosphatidic acid (PA or 1,2-diacyl-sn-glycerol 3-phosphate) by esterifying an acyl-group to the sn-2 position of the glycerol backbone. PA is then transferred to the inner mitochondrial membrane to continue cardiolipin synthesis. Fourth, magnesium-dependent phosphatidate cytidylyltransferase catalyzes the conversion of PA into CDP-diacylglycerol. Fifth, CDP-diacylglycerol--glycerol-3-phosphate 3-phosphatidyltransferase synthesizes phosphatidylglycerophosphate (PGP). Sixth, phosphatidylglycerophosphatase and protein-tyrosine phosphatase dephosphorylates PGP to form phosphatidylglycerol (PG). Last, cardiolipin synthase catalyzes the synthesis of cardiolipin by transferring a phosphatidyl group from a second CDP-diacylglycerol to PG. It requires a divalent metal cation cofactor.

Reactions among these elements:
1. Dihydroxyacetone phosphate + NADH => Glycerol 3-phosphate + NAD; enzyme: Glycerol-3-phosphate dehydrogenase [NAD(+)], cytoplasmic (Gpd1)
2. Isotridecanoyl-CoA + Glycerol 3-phosphate => Coenzyme A + LysoPA(i-13:0/0:0); enzyme: Glycerol-3-phosphate acyltransferase

Proteins:
Glycerol-3-phosphate dehydrogenase [NAD(+)], cytoplasmic (Gpd1, P13707); Glycerol-3-phosphate dehydrogenase [NAD(+)], cytoplasmic (Gpd1, Q5DTS5); 1-Acyl-sn-glycerol-3-phosphate acyltransferase epsilon (Agpat5, Q9D1E8); 1-acyl-sn-glycerol-3-phosphate acyltransferase epsilon (Agpat5, Q8CGN6); Phosphatidate cytidylyltransferase 2 (Cds2, Q99L43); Phosphatidate cytidylyltransferase 2 (Cds2, Q6NSU1); CDP-diacylglycerol--glycerol-3-phosphate 3-phosphatidyltransferase, mitochondrial (Pgs1, Q8BHF7); CDP-diacylglycerol--glycerol-3-phosphate 3-phosphatidyltransferase, mitochondrial (Pgs1, Q8R4R7); Phosphatidylglycerophosphatase and protein-tyrosine phosphatase 1 (Ptpmt1, Q66GT5); Phosphatidylglycerophosphatase and protein-tyrosine phosphatase 1 (Ptpmt1, Q9D622); Glycerol-3-phosphate acyltransferase; Cardiolipin synthase

Genes in the diagram:
Gpam, Crls1

Metabolites:
Coenzyme A; Cytidine monophosphate; Cytidine triphosphate; Dihydroxyacetone phosphate; Glycerol 3-phosphate; Hydrogen Ion; Isotridecanoyl-CoA; LysoPA(i-13:0/0:0); NAD; NADH; Pentadecanoyl-CoA; PG(16:0/16:0); Phosphate; Pyrophosphate; Water

References:
PMID 3027100, PMID 3755721, PMID 3015943, PMID 1721057, PMID 16682971, PMID 16141072